CoA synthesis in Escherichia coli 10 0869
Subsystem of AGORA2 Escherichia coli 10 0869, a genome-scale metabolic model of Escherichia coli 10 0869, version 2.01. It holds 13 reactions and 12 genes.

1. ATP:Pantothenate 4-Phosphotransferase (r0578), EC 2.7.1.33
   ATP + pantetheine ⇌ ADP + proton + Pantetheine 4-phosphate  (cytosol)
   Genes: 1005467.3.4764_7.peg

2. Phosphopantetheine Adenylyltransferase (Ec 2.7.7.3) (PTPAT)
   ATP + proton + Pantetheine 4-phosphate → Dephospho-CoA + Diphosphate  (cytosol)
   Genes: 1005467.3.4358_15.peg

3. Dephospho Coenzyme A Kinase (DPCOAK), EC 2.7.1.24
   ATP + Dephospho-CoA → ADP + Coenzyme A + proton  (cytosol)
   Genes: 1005467.3.57_12.peg

4. 2 dehydropantoate formaldehyde lyase 3 methyl 2 oxobutanoate forming (2DHPL)
   2-Dehydropantoate ⇌ 3-methyl-2-oxobutanoate + formaldehyde  (cytosol)
   Genes: BC20_RS02450

5. 3-methyl-2-oxobutanoate hydroxymethyltransferase (MOHMT), EC 2.1.2.11
   3-methyl-2-oxobutanoate + Water + 5,10-Methylenetetrahydrofolate → 2-Dehydropantoate + 5,6,7,8-Tetrahydrofolate  (cytosol)
   Genes: 1005467.3.91.peg

6. 2-dehydropantoate 2-reductase (DPR), EC 1.1.1.169
   2-Dehydropantoate + proton + Nicotinamide adenine dinucleotide phosphate - reduced → Nicotinamide adenine dinucleotide phosphate + (R)-Pantoate  (cytosol)
   Genes: 1005467.3.416.peg

7. pantothenate synthase (PANTS), EC 6.3.2.1
   beta-alanine + ATP + (R)-Pantoate → AMP + proton + (R)-Pantothenate + Diphosphate  (cytosol)
   Genes: 1005467.3.90.peg

8. Pantothenate Kinase (PNTK), EC 2.7.1.33
   ATP + (R)-Pantothenate → D-4-Phosphopantothenate + ADP + proton  (cytosol)
   Genes: 1005467.3.4764_7.peg

9. Phosphopantothenate-Cysteine Ligase (PPNCL3), EC 6.3.2.-, 6.3.2.5
   D-4-Phosphopantothenate + ATP + L-cysteine → N-((R)-4-Phosphopantothenoyl)-L-cysteine + AMP + proton + Diphosphate  (cytosol)
   Genes: BC20_RS04410

10. Phosphopantothenoylcysteine Decarboxylase (PPCDC), EC 4.1.1.36
   N-((R)-4-Phosphopantothenoyl)-L-cysteine + proton → Carbon dioxide + Pantetheine 4-phosphate  (cytosol)
   Genes: 1005467.3.4363.peg

11. (R)-4-Phosphopantothenate:L-Cysteine Ligase Ec:6.3.2.5 (r0671)
   D-4-Phosphopantothenate + CTP + L-cysteine → N-((R)-4-Phosphopantothenoyl)-L-cysteine + CMP + proton + Diphosphate  (cytosol)
   Genes: 1005467.3.4363.peg

12. acyl-carrier protein synthase (ACPS1), EC 2.7.8.7
   apoprotein + Coenzyme A → acyl carrier protein + proton + adenosine 3,5-bismonophosphate(4-)  (cytosol)
   Genes: BC20_RS09475 or BC20_RS19020

13. [acyl-carrier-protein] phosphodiesterase (ACPpds), EC 3.1.4.14
   acyl carrier protein + Water → apoprotein + proton + Pantetheine 4-phosphate  (cytosol)
   Genes: BC20_RS22525

Genes: BC20_RS02450, BC20_RS09475, BC20_RS19020, BC20_RS22525, 1005467.3.57_12.peg, 1005467.3.416.peg, 1005467.3.91.peg, 1005467.3.90.peg, 1005467.3.4764_7.peg, 1005467.3.4363.peg, BC20_RS04410, 1005467.3.4358_15.peg